Ubiquinone and other terpenoid-quinone biosynthesis in Acinetobacter baumannii NIPH 335
Subsystem of AGORA2 Acinetobacter baumannii NIPH 335, a genome-scale metabolic model of Acinetobacter baumannii NIPH 335, version 2.01. It holds 20 reactions and 8 genes.

- 2-Octaprenyl-3-methyl-6-methoxy-1,4-benzoquinone + NADPH + O2 => H2O + NADP+ + 2-Octaprenyl-3-methyl-5-hydroxy-6-methoxy-1,4-benzoquinone in the cytosol. oxidoreductase (EC 1.14.13.-), encoded by 1217633.3.2726_16.peg.
- S-Adenosyl-L-methionine + 2-Octaprenyl-3-methyl-5-hydroxy-6-methoxy-1,4-benzoquinone <=> S-Adenosyl-L-homocysteine + Ubiquinone-8 in the cytosol. 3-demethylubiquinone-9 3-o-methyltransferase (EC 2.1.1.64), encoded by 1217633.3.3668_11.peg or 1217633.3.3668_11.peg.
- 2-Demethylmenaquinone 8 + S-Adenosyl-L-methionine <=> S-Adenosyl-L-homocysteine + H+ + Menaquinone 8 in the cytosol. S-adenosylmethione:2-demthylmenaquinone methyltransferase (menaquinone 8), encoded by 1217633.3.3367.peg.
- chorismate => 4-hydroxybenzoate + Pyruvate in the cytosol. Chorismate pyruvate lyase (EC 4.1.3.40), encoded by 1217633.3.2514_1.peg.
- 4-hydroxybenzoate + all-trans-Octaprenyl diphosphate => 3-Octaprenyl-4-hydroxybenzoate + Diphosphate in the cytosol. Hydroxybenzoate octaprenyltransferase (EC 2.5.1.39), encoded by 1217633.3.2513_4.peg.
- 3-Octaprenyl-4-hydroxybenzoate + H+ => 2-Octaprenylphenol + CO2 in the cytosol. Octaprenyl-hydroxybenzoate decarboxylase (EC 4.1.1.-), encoded by 1217633.3.3364_7.peg.
- 2-Octaprenylphenol + 2 ATP + 3 H2O + NAD+ => 2-Octaprenyl-6-hydroxyphenol + 2 ADP + 3 H+ + NADH + 2 phosphate in the cytosol. 2-Octaprenylphenol hydroxylase (anaerobic), no gene assigned.
- 2-Octaprenyl-6-hydroxyphenol + S-Adenosyl-L-methionine => 2-Octaprenyl-6-methoxyphenol + S-Adenosyl-L-homocysteine + H+ in the cytosol. 2-octaprenyl-6-hydroxyphenol methylase (EC 2.1.1.222, 2.1.1.64), encoded by 1217633.3.3668_11.peg or 1217633.3.3668_11.peg.
- 2-Octaprenyl-6-methoxyphenol + O2 => 2-Octaprenyl-6-methoxy-1,4-benzoquinone + H2O in the cytosol. 2-octaprenyl-6-methoxyphenol hydroxylase (EC 1.14.13.-), encoded by 1217633.3.2727.peg.
- 2-Octaprenyl-6-methoxyphenol + 2 ATP + 3 H2O + NAD+ => 2-Octaprenyl-6-methoxy-1,4-benzoquinol + 2 ADP + 3 H+ + NADH + 2 phosphate in the cytosol. 2-octaprenyl-6-methoxyphenol hydroxylase (anaerobic) (EC 1.14.13.-), no gene assigned.
- 2-Octaprenyl-6-methoxy-1,4-benzoquinol + S-Adenosyl-L-methionine => 2-Octaprenyl-3-methyl-6-methoxy- 1,4-benzoquinol + S-Adenosyl-L-homocysteine + H+ in the cytosol. 2-Octaprenyl-6-methoxy-benzoquinol methylase (EC 2.1.1.201), no gene assigned.
- 2-Octaprenyl-3-methyl-6-methoxy- 1,4-benzoquinol + 2 ATP + 3 H2O + NAD+ => 2-Octaprenyl-3-methyl-5-hydroxy-6-methoxy-1,4-benzoquinol + 2 ADP + 3 H+ + NADH + 2 phosphate in the cytosol. 2-Octaprenyl-3-methyl-6-methoxy-1,4-benzoquinol hydroxylase (anaerobic) (EC 1.14.13.-), no gene assigned.
- 2-Octaprenyl-3-methyl-5-hydroxy-6-methoxy-1,4-benzoquinol + S-Adenosyl-L-methionine => S-Adenosyl-L-homocysteine + H+ + Ubiquinol-8 in the cytosol. 3-Dimethylubiquinonol 3-methyltransferase (EC 2.1.1.64), no gene assigned.
- 2-Oxoglutarate + H+ + Isochorismate <=> 2-Succinyl-6-hydroxy-2,4-cyclohexadiene-1-carboxylate + CO2 + Pyruvate in the cytosol. 2 succinyl 6 hydroxy 2 4 cyclohexadiene 1 carboxylate synthase (EC 4.2.99.20, 2.2.1.9), no gene assigned.
- 2-Succinyl-6-hydroxy-2,4-cyclohexadiene-1-carboxylate => H2O + o-Succinylbenzoate in the cytosol. O-succinylbenzoate-CoA synthase (EC 4.2.1.-), no gene assigned.
- ATP + CoA + o-Succinylbenzoate => AMP + Diphosphate + O-Succinylbenzoyl-CoA in the cytosol. o-succinylbenzoate-CoA ligase (EC 6.2.1.26), no gene assigned.
- O-Succinylbenzoyl-CoA => CoA + 1,4-Dihydroxy-2-naphthoate in the cytosol. naphthoate synthase (EC 4.1.3.36), no gene assigned.
- 1,4-Dihydroxy-2-naphthoate + H+ + all-trans-Octaprenyl diphosphate => 2-Demethylmenaquinol 8 + CO2 + Diphosphate in the cytosol. 1,4-dihydroxy-2-naphthoate octaprenyltransferase (EC 2.5.1.74), no gene assigned.
- 2-Demethylmenaquinol 8 + S-Adenosyl-L-methionine => S-Adenosyl-L-homocysteine + H+ + Menaquinol 8 in the cytosol. S-adenosylmethione:2-demthylmenaquinole methyltransferase (menaquinone 8) (EC 2.1.1.163), no gene assigned.
- chorismate <=> Isochorismate in the cytosol. isochorismate synthase (EC 5.4.99.6), encoded by F920_RS10290.

Genes: 1217633.3.2726_16.peg, 1217633.3.2727.peg, 1217633.3.3367.peg, 1217633.3.2514_1.peg, 1217633.3.3668_11.peg, 1217633.3.2513_4.peg, F920_RS10290, 1217633.3.3364_7.peg